A KEGG organism pathway
Organism: Sphingobium sp. RSMS (Prokaryotes > Bacteria > Alphaproteobacteria > Sphingobium)
The steps and any description are KEGG's general ones. This genome's genes are matched to them by orthology.
Only part of this genome's gene assignments is listed here.

[Genes]
- dnaK (EGM87_00090): molecular chaperone DnaK [K04043]
- groL (EGM87_02515): chaperonin GroEL [K04077; EC 5.6.1.7]
- groL (EGM87_11660): chaperonin GroEL [K04077; EC 5.6.1.7]
- htpG (EGM87_09975): molecular chaperone HtpG [K04079]

Name of this pathway: Integrated stress response (ISR) signaling pathway - Sphingobium sp. RSMS
KEGG pathway sprs04156
Class: Cellular Processes > Cell growth and death
